A KEGG organism pathway
Organism: Desulfuromonas sp. AOP6 (Prokaryotes > Bacteria > Thermodesulfobacteriota > Desulfuromonas)
The steps and any description are KEGG's general ones. This genome's genes are matched to them by orthology.

## Reactions
  L-Alanine <=> D-Alanine (R00401, EC 5.1.1.1). Catalysed by alanine racemase: alr (AOP6_2348).
  D-Alanine => D-Alanyl-D-alanine. ATP + 2 D-Alanine <=> ADP + Orthophosphate + D-Alanyl-D-alanine (R01150, EC 6.3.2.4). Catalysed by D-alanine-D-alanine ligase: ddl (AOP6_2309).
  D-Glutamine => D-Glutamate. D-Glutamine + H2O <=> D-Glutamate + Ammonia (R01579, EC 3.5.1.2). Catalysed by phosphoribosylformylglycinamidine synthase subunit PurQ / glutaminase: purQ (AOP6_1324).
  D-Glutamate => UDP-N-acetylmuramoyl-L-alanyl-D-glutamate. ATP + UDP-N-acetylmuramoyl-L-alanine + D-Glutamate <=> ADP + Orthophosphate + UDP-N-acetylmuramoyl-L-alanyl-D-glutamate (R02783, EC 6.3.2.9). Catalysed by UDP-N-acetylmuramoylalanine--D-glutamate ligase: murD (AOP6_2314).
  L-Glutamate <=> D-Glutamate (R00260, EC 5.1.1.3). Catalysed by glutamate racemase: murI (AOP6_2444).
  LL-2,6-Diaminoheptanedioate <=> meso-2,6-Diaminoheptanedioate (R02735, EC 5.1.1.7). Catalysed by diaminopimelate epimerase: dapF (AOP6_0287).
  meso-2,6-Diaminoheptanedioate => L-Lysine. meso-2,6-Diaminoheptanedioate <=> L-Lysine + CO2 (R00451, EC 4.1.1.20). Catalysed by diaminopimelate decarboxylase: lysA (AOP6_0513).

The pathway described above: D-Amino acid metabolism - Desulfuromonas sp. AOP6
KEGG pathway dep00470
Class: Metabolism > Metabolism of other amino acids
